# Cardiolipin Biosynthesis CL(8:0/i-14:0/a-15:0/i-17:0) (SMP0386946)

Organism: Homo sapiens
Category: Metabolite Pathway / Metabolic

## Summary
Cardiolipin (CL) is an important component of the inner mitochondrial membrane where it constitutes about 20% of the total lipid composition. It is essential for the optimal function of numerous enzymes that are involved in mitochondrial energy metabolism (Wikipedia). Cardiolipin biosynthesis occurs mainly in the mitochondria, but there also exists an alternative synthesis route for CDP-diacylglycerol that takes place in the endoplasmic reticulum. This second route may supplement this pathway. All membrane-localized enzymes are coloured dark green in the image. First, dihydroxyacetone phosphate (or glycerone phosphate) from glycolysis is used by the cytosolic enzyme glycerol-3-phosphate dehydrogenase [NAD(+)] to synthesize sn-glycerol 3-phosphate. Second, the mitochondrial outer membrane enzyme glycerol-3-phosphate acyltransferase esterifies an acyl-group to the sn-1 position of sn-glycerol 3-phosphate to form 1-acyl-sn-glycerol 3-phosphate (lysophosphatidic acid or LPA). Third, the enzyme 1-acyl-sn-glycerol-3-phosphate acyltransferase converts LPA into phosphatidic acid (PA or 1,2-diacyl-sn-glycerol 3-phosphate) by esterifying an acyl-group to the sn-2 position of the glycerol backbone. PA is then transferred to the inner mitochondrial membrane to continue cardiolipin synthesis. Fourth, magnesium-dependent phosphatidate cytidylyltransferase catalyzes the conversion of PA into CDP-diacylglycerol. Fifth, CDP-diacylglycerol--glycerol-3-phosphate 3-phosphatidyltransferase synthesizes phosphatidylglycerophosphate (PGP). Sixth, phosphatidylglycerophosphatase and protein-tyrosine phosphatase dephosphorylates PGP to form phosphatidylglycerol (PG). Last, cardiolipin synthase catalyzes the synthesis of cardiolipin by transferring a phosphatidyl group from a second CDP-diacylglycerol to PG. It requires a divalent metal cation cofactor.

## Reactions among these elements
1. Dihydroxyacetone phosphate + NADH => Glycerol 3-phosphate + NAD; catalyst: Glycerol-3-phosphate dehydrogenase [NAD(+)], cytoplasmic (GPD1)
2. Octanoyl-CoA + Glycerol 3-phosphate => Coenzyme A + LysoPA(8:0/0:0); catalyst: Glycerol-3-phosphate acyltransferase (GPAM)
3. LysoPA(8:0/0:0) + Isotetradecanoyl-CoA => Coenzyme A + PA(8:0/i-14:0); catalyst: 1-Acyl-sn-glycerol-3-phosphate acyltransferase epsilon

## Proteins
Glycerol-3-phosphate dehydrogenase [NAD(+)], cytoplasmic (GPD1, P21695); 1-Acyl-sn-glycerol-3-phosphate acyltransferase epsilon (AGPAT5, Q9NUQ2); Phosphatidate cytidylyltransferase 2 (CDS2, O95674); CDP-diacylglycerol--glycerol-3-phosphate 3-phosphatidyltransferase, mitochondrial (PGS1, Q32NB8); Phosphatidylglycerophosphatase and protein-tyrosine phosphatase 1 (PTPMT1, Q8WUK0); Cardiolipin synthase (CRLS1, Q9UJA2); Glycerol-3-phosphate acyltransferase

## Genes in the diagram
GPAM

## Metabolites
CDP-DG(a-15:0/i-17:0); Coenzyme A; Cytidine monophosphate; Cytidine triphosphate; Dihydroxyacetone phosphate; Glycerol 3-phosphate; Hydrogen Ion; Isotetradecanoyl-CoA; LysoPA(8:0/0:0); NAD; NADH; Octanoyl-CoA; PA(8:0/i-14:0); PG(16:0/16:0); Phosphate; Pyrophosphate; Water

## References
PMID 16678169, PMID 21173190, PMID 22409430, PMID 16460752, PMID 24549054, PMID 7772607, PMID 14702039, PMID 17974005